Blood group biosynthesis in Homo sapiens
Subsystem of blankName (saracardoso/Metabolic_Models), a genome-scale metabolic model of Homo sapiens. It holds 49 reactions and 16 genes.

1. MAR08275, EC 2.4.1.206
   LacCer pool + UDP-N-acetylglucosamine → H+ + lc3Cer + UDP  (Golgi apparatus)
   Genes: B3GNT5 Closed in the default model.

2. MAR08276, EC 2.4.1.-
   lc3Cer + UDP-galactose → H+ + lc4Cer + UDP  (Golgi apparatus)
   Genes: B3GALT5 Closed in the default model.

3. MAR08262, EC 2.4.1.69
   GDP-L-fucose + lc4Cer → GDP + H+ + type I H glycolipid  (Golgi apparatus)
   Genes: FUT1 or FUT2 Closed in the default model.

4. MAR08263
   type I H glycolipid + UDP-N-acetyl-D-galactosamine → H+ + type I A glycolipid + UDP  (Golgi apparatus)
   Genes: ABO Closed in the default model.

5. MAR08264, EC 2.4.1.65
   GDP-L-fucose + type I A glycolipid → fucacgalfucgalacglcgalgluside heparan sulfate + GDP + H+  (Golgi apparatus)
   Genes: FUT5 or FUT6 or FUT3 Closed in the default model.

6. MAR08267, EC 2.4.1.40
   type I H glycolipid + UDP-galactose → H+ + type I B glycolipid + UDP  (Golgi apparatus)
   Genes: ABO Closed in the default model.

7. MAR08268, EC 2.4.1.65
   GDP-L-fucose + type I B glycolipid → fucgalfucgalacglcgalgluside heparan sulfate + GDP + H+  (Golgi apparatus)
   Genes: FUT5 or FUT6 or FUT3 Closed in the default model.

8. MAR08271, EC 2.4.1.65
   GDP-L-fucose + type I H glycolipid → GDP + glycolipid + H+  (Golgi apparatus)
   Genes: FUT5 or FUT6 or FUT3 Closed in the default model.

9. Fucosyltransferase 3 (Galactoside 3 (4)-L-Fucosyltransferase, Lewis Blood Group Included) 1, EC 2.4.1.65
   GDP-L-fucose + type I H glycolipid → GDP + H+ + Leb Glycolipid  (Golgi apparatus)
   Genes: FUT3
   Evidence: PMID 12424536, 12493760, 1977660 Closed in the default model.

10. MAR08318, EC 2.4.99.6
   CMP-N-acetylneuraminate + lc4Cer → acngalacglcgalgluside heparan sulfate + CMP + H+  (Golgi apparatus)
   Genes: ST3GAL4 or ST3GAL3 Closed in the default model.

11. MAR08319
   acngalacglcgalgluside heparan sulfate + GDP-L-fucose → GDP + H+ + IV3Neu5Ac,III4Fuc-Lc4Cer  (Golgi apparatus)
   Genes: FUT3 Closed in the default model.

12. MAR08277, EC 2.4.1.-
   lc3Cer + UDP-galactose → H+ + lactoneotetraosylceramide + UDP  (Golgi apparatus)
   Genes: B3GNT3 Closed in the default model.

13. MAR08278, EC 2.4.1.-
   lactoneotetraosylceramide + UDP-N-acetylglucosamine → H+ + nLc5Cer + UDP  (Golgi apparatus)
   Genes: B3GNT2 Closed in the default model.

14. MAR08279, EC 2.4.1.-
   nLc5Cer [Golgi apparatus] + UDP-galactose [Golgi apparatus] → H+ [Golgi apparatus] + nLc6Cer [cytosol] + UDP [Golgi apparatus]
   Genes: B3GNT3 Closed in the default model.

15. UDP-GlcNac:Betagal Beta-1, 3-N-Acetylglucosaminyltransferase 3, Golgi Apparatus
   nLc5Cer + UDP-galactose → H+ + nLc6Cer + UDP  (Golgi apparatus)
   Genes: B3GNT3
   Evidence: PMID 10072769 Closed in the default model.

16. MAR08291, EC 2.4.1.69
   GDP-L-fucose + nLc6Cer → GDP + H+ + VI2Fuc-nLc6  (Golgi apparatus)
   Genes: FUT1 or FUT2 Closed in the default model.

17. MAR08292, EC 2.4.1.40
   UDP-N-acetyl-D-galactosamine + VI2Fuc-nLc6 → acgalfucgalacglcgal14acglcgalgluside heparan sulfate + H+ + UDP  (Golgi apparatus)
   Genes: ABO Closed in the default model.

18. MAR08293, EC 2.4.1.-
   acgalfucgalacglcgal14acglcgalgluside heparan sulfate + UDP-galactose → galacgalfucgalacglcgal14acglcgalgluside heparan sulfate + H+ + UDP  (Golgi apparatus)
   Genes: B3GNT3 Closed in the default model.

19. MAR08294, EC 2.4.1.69
   galacgalfucgalacglcgal14acglcgalgluside heparan sulfate + GDP-L-fucose → fucgalacgalfucgalacglcgal14acglcgalgluside heparan sulfate + GDP + H+  (Golgi apparatus)
   Genes: FUT1 or FUT2 Closed in the default model.

20. MAR08295, EC 2.4.1.40
   fucgalacgalfucgalacglcgal14acglcgalgluside heparan sulfate + UDP-N-acetyl-D-galactosamine → H+ + type IIIAb + UDP  (Golgi apparatus)
   Genes: ABO Closed in the default model.

21. MAR08298, EC 2.4.1.40
   UDP-galactose + VI2Fuc-nLc6 → galfucgalacglcgal14acglcgalgluside heparan sulfate + H+ + UDP  (Golgi apparatus)
   Genes: ABO Closed in the default model.

22. MAR08330, EC 2.4.1.-
   GDP-L-fucose + VI2Fuc-nLc6 → fucfucgalacglcgal14acglcgalgluside heparan sulfate + GDP + H+  (Golgi apparatus)
   Genes: FUT9 Closed in the default model.

23. MAR08331, EC 2.4.1.-
   fucfucgalacglcgal14acglcgalgluside heparan sulfate + GDP-L-fucose → fucfucfucgalacglcgal14acglcgalgluside heparan sulfate + GDP + H+  (Golgi apparatus)
   Genes: FUT9 Closed in the default model.

24. MAR08305
   nLc6Cer + UDP-N-acetylglucosamine → H+ + nLc7Cer + UDP  (Golgi apparatus)
   Genes: B3GNT2 Closed in the default model.

25. MAR08306, EC 2.4.1.-
   nLc7Cer + UDP-galactose → H+ + nLc8Cer + UDP  (Golgi apparatus)
   Genes: B3GNT3 Closed in the default model.

26. MAR08307, EC 2.4.1.-
   GDP-L-fucose + nLc8Cer → fucgalacglc13galacglcgal14acglcgalgluside heparan sulfate + GDP + H+  (Golgi apparatus)
   Genes: FUT9 Closed in the default model.

27. MAR08308, EC 2.4.1.-
   fucgalacglc13galacglcgal14acglcgalgluside heparan sulfate + GDP-L-fucose → fucfucgalacglc13galacglcgal14acglcgalgluside heparan sulfate + GDP + H+  (Golgi apparatus)
   Genes: FUT9 Closed in the default model.

28. MAR08309, EC 2.4.1.-
   fucfucgalacglc13galacglcgal14acglcgalgluside heparan sulfate + GDP-L-fucose → fucfucfucgalacglc13galacglcgal14acglcgalgluside heparan sulfate + GDP + H+  (Golgi apparatus)
   Genes: FUT9 Closed in the default model.

29. MAR08316, EC 2.4.1.150
   nLc6Cer + UDP-N-acetylglucosamine → G00077 + H+ + UDP  (Golgi apparatus)
   Genes: GCNT2 Closed in the default model.

30. MAR08317, EC 2.4.1.-
   G00077 [Golgi apparatus] + UDP-galactose [Golgi apparatus] → H+ [cytosol] + iso-nLc8Cer [cytosol] + UDP [Golgi apparatus]
   Genes: B3GNT3 Closed in the default model.

31. UDP-GlcNac:Betagal Beta-1, 3-N-Acetylglucosaminyltransferase 3, Golgi Apparatus
   G00077 + UDP-galactose → H+ + UDP + I-Antigen  (Golgi apparatus)
   Genes: B3GNT3
   Evidence: PMID 10072769 Closed in the default model.

32. Galactoside 2-Alpha-L-Fucosyltransferase 1, EC 2.4.1.69
   2 GDP-L-fucose + I-Antigen → fucfucgalacglcgalacglcgal14acglcgalgluside heparan sulfate + 2 GDP + 2 H+  (Golgi apparatus)
   Genes: FUT1
   Evidence: PMID 2118655 Closed in the default model.

33. MAR08302, EC 2.4.1.40
   fucfucgalacglcgalacglcgal14acglcgalgluside heparan sulfate + 2 UDP-galactose → galgalfucfucgalacglcgalacglcgal14acglcgalgluside heparan sulfate + 2 H+ + 2 UDP  (Golgi apparatus)
   Genes: ABO Closed in the default model.

34. MAR08332, EC 2.4.1.-
   GDP-L-fucose + nLc6Cer → GDP + H+ + V3Fuc-nLc6Cer  (Golgi apparatus)
   Genes: FUT9 Closed in the default model.

35. MAR08333, EC 2.4.1.-
   GDP-L-fucose + V3Fuc-nLc6Cer → fucfuc132galacglcgal14acglcgalgluside heparan sulfate + GDP + H+  (Golgi apparatus)
   Genes: FUT9 Closed in the default model.

36. MAR08334, EC 2.4.1.-
   GDP-L-fucose + nLc6Cer → GDP + H+ + III3Fuc-nLc6Cer  (Golgi apparatus)
   Genes: FUT9 Closed in the default model.

37. MAR08337, EC 2.4.99.10
   CMP-N-acetylneuraminate + nLc6Cer → CMP + H+ + VI3NeuAc-nLc6Cer  (Golgi apparatus)
   Genes: ST3GAL6 Closed in the default model.

38. MAR08280, EC 2.4.1.69
   GDP-L-fucose + lactoneotetraosylceramide → GDP + H+ + type II H glycolipid  (Golgi apparatus)
   Genes: FUT1 or FUT2 Closed in the default model.

39. MAR08281, EC 2.4.1.40
   type II H glycolipid + UDP-galactose → galfuc12gal14acglcgalgluside heparan sulfate + H+ + UDP  (Golgi apparatus)
   Genes: ABO Closed in the default model.

40. MAR08284, EC 2.4.1.40
   type II H glycolipid + UDP-N-acetyl-D-galactosamine → acgalfuc12gal14acglcgalgluside heparan sulfate + H+ + UDP  (Golgi apparatus)
   Genes: ABO Closed in the default model.

41. MAR08285, EC 2.4.1.-
   acgalfuc12gal14acglcgalgluside heparan sulfate + UDP-galactose → galacgalfuc12gal14acglcgalgluside heparan sulfate + H+ + UDP  (Golgi apparatus)
   Genes: B3GNT3 Closed in the default model.

42. MAR08286, EC 2.4.1.69
   galacgalfuc12gal14acglcgalgluside heparan sulfate + GDP-L-fucose → GDP + H+ + type III H glycolipid  (Golgi apparatus)
   Genes: FUT1 or FUT2 Closed in the default model.

43. MAR08288, EC 2.4.1.40
   type III H glycolipid + UDP-N-acetyl-D-galactosamine → H+ + type III A glycolipid + UDP  (Golgi apparatus)
   Genes: ABO Closed in the default model.

44. MAR08287, EC 2.4.1.-
   GDP-L-fucose + type II H glycolipid → GDP + glycolipid + H+  (Golgi apparatus)
   Genes: FUT9 Closed in the default model.

45. Alpha- (1, 3)-Fucosyltransferase, EC 2.4.1.152
   GDP-L-fucose + type II H glycolipid → GDP + H+ + Ley Glycolipid  (Golgi apparatus)
   Genes: FUT9
   Evidence: PMID 10386598 Closed in the default model.

46. MAR08322, EC 2.4.1.-
   GDP-L-fucose + lactoneotetraosylceramide → GDP + H+ + lacto-N-fucopentaosyl-III-ceramide  (Golgi apparatus)
   Genes: FUT9 Closed in the default model.

47. MAR08325, EC 2.4.99.10
   CMP-N-acetylneuraminate + lactoneotetraosylceramide → CMP + H+ + sialyl-3-paragloboside  (Golgi apparatus)
   Genes: ST3GAL6 Closed in the default model.

48. MAR08326, EC 2.4.1.-
   GDP-L-fucose + sialyl-3-paragloboside → GDP + H+ + IV3NeuAc,III3Fuc-nLc4Cer  (Golgi apparatus)
   Genes: FUT9 Closed in the default model.

49. MAR08327, EC 2.4.99.-
   CMP-N-acetylneuraminate + sialyl-3-paragloboside → 3,8-LD1 + CMP + H+  (Golgi apparatus)
   Genes: ST8SIA5 Closed in the default model.